Mannan Metabolism in an organism or community that the file does not name
Subsystem of SRR9206274.asm1 (Gibbons-Lab/2021_microbiome_course_data), a genome-scale metabolic model of an organism or community that the file does not name. It holds 7 reactions and 1 gene.
The model file names no subsystems; reactions are grouped by the subsystem or pathway that their identifiers have in BiGG, VMH, KEGG or MetaCyc, so a group may be only a fragment of its pathway.

- Galactomannan(n=4 repeat units mannose, alpha-1,4 man) + 3 H2O -> D-Galactose + 3 D-Mannose in the cytosol. Hydrolysis of galactomannan, encoded by k141_127_18. MetaNetX MNXR99988.
- Galactomannan(n=6 repeat units mannose, alpha-1,4 man) + 5 H2O -> 2 D-Galactose + 4 D-Mannose in the cytosol. Hydrolysis of galactomannan, encoded by k141_127_18. MetaNetX MNXR99990.
- Glucomannan (n=4 repeat units, glc beta-1,4 man) + 3 H2O -> D-Glucose + 3 D-Mannose in the cytosol. Hydrolysis of glucomannan, encoded by k141_127_18. MetaNetX MNXR100181.
- Glucomannan (n=6 repeat units, glc beta-1,4 man) + 5 H2O -> 2 D-Glucose + 4 D-Mannose in the cytosol. Hydrolysis of glucomannan, encoded by k141_127_18. MetaNetX MNXR100183.
- H2O + Mannotetraose -> D-Mannose + Mannotriose (beta-1,4) in the cytosol. Mannase, encoded by k141_127_18. MetaNetX MNXR101388.
- H2O + Mannotriose (beta-1,4) -> D-Mannose + Mannobiose (beta-1,4) in the cytosol. Mannase, encoded by k141_127_18. MetaNetX MNXR101387.
- H2O + Mannobiose (beta-1,4) -> 2 D-Mannose in the cytosol. Mannase, encoded by k141_127_18. MetaNetX MNXR101386.